Pathway: Non-homologous end-joining - Coxiella burnetii CbuG_Q212
KEGG pathway cbg03450
Organism: Coxiella burnetii CbuG_Q212 (Prokaryotes > Bacteria > other Gammaproteobacteria > Coxiella)
The steps and any description are KEGG's general ones. This genome's genes are matched to them by orthology.
Class: Genetic Information Processing > Replication and repair

Nonhomologous end joining (NHEJ) eliminates DNA double-strand breaks (DSBs) by direct ligation. NHEJ involves binding of the KU heterodimer to double-stranded DNA ends, recruitment of DNA-PKcs (MRX complex in yeast), processing of ends, and recruitment of the DNA ligase IV (LIG4)-XRCC4 complex, which brings about ligation. A recent study shows that bacteria accomplish NHEJ using just two proteins (Ku and DNA ligase), whereas eukaryotes require many factors. NHEJ repairs DSBs at all stages of the cell cycle, bringing about the ligation of two DNA DSBs without the need for sequence homology, and so is error-prone.

Genes
CbuG_0043: hypothetical DNA-binding protein [K10979]
CbuG_0044: ATP-dependent DNA ligase [K01971; EC 6.5.1.1]
